Nucleotide sugar metabolism in Actinobacillus pleuropneumoniae serovar 13 str N273
Subsystem of AGORA2 Actinobacillus pleuropneumoniae serovar 13 str N273, a genome-scale metabolic model of Actinobacillus pleuropneumoniae serovar 13 str N273, version 2.01. It holds 7 reactions and 13 genes.

1. GTP:alpha-D-glucose-1-phosphate guanylyltransferase (AGPGT)
   D-Glucose 1-phosphate + GTP + H+ → GDP-glucose + Diphosphate  (cytosol)
   Genes: WP_005618701.1 or APPSER13_RS00475

2. CDP-3,6-dideoxy-D-glucose 2-epimerase (DDOGE)
   CDP-3,6-dideoxy-D-glucose ⇌ CDP-3,6-dideoxy-D-mannose  (cytosol)
   Genes: APPSER13_RS08165 or WP_005618031.1

3. ADP:glucose-1-phosphate adenylyltransferase (G1PAT)
   ADP + D-Glucose 1-phosphate + H+ ⇌ ADP alpha-D-glucoside(2-) + phosphate  (cytosol)
   Genes: WP_005618309.1

4. Glucose-1-Phosphate Thymidylyltransferase (G1PTT), EC 2.7.7.24
   dTTP + D-Glucose 1-phosphate + H+ → dTDP-glucose(2-) + Diphosphate  (cytosol)
   Genes: APPSER13_RS07675 or WP_005605351.1

5. DTDPglucose 4, 6-Dehydratase (TDPGDH), EC 4.2.1.46
   dTDP-glucose(2-) → dTDP-4-dehydro-6-deoxy-alpha-D-glucose(2-) + H2O  (cytosol)
   Genes: WP_005617950.1 or APPSER13_RS07670

6. ADP:D-ribose-5-phosphate adenylyltransferase (R5PAT)
   ADP + H+ + alpha-D-Ribose 5-phosphate ⇌ ADPribose + phosphate  (cytosol)
   Genes: APPSER13_RS08305 or WP_005602292.1

7. ATP:D-ribose-5-phosphate 1-phosphotransferase (R5PPT)
   ATP + alpha-D-Ribose 5-phosphate ⇌ ADP + H+ + D-Ribose 1,5-bisphosphate  (cytosol)
   Genes: DRF63_RS03370 or APPSER13_RS03335